Pathway: Biosynthesis of nucleotide sugars - Hirschia baltica
KEGG pathway hba01250
Organism: Hirschia baltica (Prokaryotes > Bacteria > Alphaproteobacteria > Hirschia)
Genes are placed on KEGG's reference pathway by orthology. The organism may not use every step.
Class: Pathway map

[UDP-MurNAc biosynthesis, Fru-6P => UDP-MurNAc (module M00995, complete in this genome)]
Step 1: D-Fructose 6-phosphate => D-Glucosamine 6-phosphate. L-Glutamine + D-Fructose 6-phosphate <=> L-Glutamate + D-Glucosamine 6-phosphate (R00768, EC 2.6.1.16). Catalysed by glutamine---fructose-6-phosphate transaminase (isomerizing): Hbal_2421.
Step 2: D-Glucosamine 6-phosphate => alpha-D-Glucosamine 1-phosphate. alpha-D-Glucosamine 1-phosphate <=> D-Glucosamine 6-phosphate (R02060, EC 5.4.2.10). Catalysed by phosphoglucosamine mutase: Hbal_1550.
Step 3: alpha-D-Glucosamine 1-phosphate => N-Acetyl-alpha-D-glucosamine 1-phosphate. Acetyl-CoA + alpha-D-Glucosamine 1-phosphate <=> CoA + N-Acetyl-alpha-D-glucosamine 1-phosphate (R05332, EC 2.3.1.157). Catalysed by bifunctional UDP-N-acetylglucosamine pyrophosphorylase / glucosamine-1-phosphate N-acetyltransferase: Hbal_1852.
Step 4: N-Acetyl-alpha-D-glucosamine 1-phosphate => UDP-N-acetyl-alpha-D-glucosamine. UTP + N-Acetyl-alpha-D-glucosamine 1-phosphate <=> Diphosphate + UDP-N-acetyl-alpha-D-glucosamine (R00416, EC 2.7.7.23). Catalysed by bifunctional UDP-N-acetylglucosamine pyrophosphorylase / glucosamine-1-phosphate N-acetyltransferase: Hbal_1852.
Step 5: UDP-N-acetyl-alpha-D-glucosamine => UDP-N-acetyl-3-(1-carboxyvinyl)-D-glucosamine. Phosphoenolpyruvate + UDP-N-acetyl-alpha-D-glucosamine <=> UDP-N-acetyl-3-(1-carboxyvinyl)-D-glucosamine + Orthophosphate (R00660, EC 2.5.1.7). Catalysed by UDP-N-acetylglucosamine 1-carboxyvinyltransferase: Hbal_1771.
Step 6: UDP-N-acetyl-3-(1-carboxyvinyl)-D-glucosamine => UDP-N-acetylmuramate. UDP-N-acetylmuramate + NAD+ <=> UDP-N-acetyl-3-(1-carboxyvinyl)-D-glucosamine + NADH + H+ (R03191, EC 1.3.1.98). Catalysed by UDP-N-acetylmuramate dehydrogenase: Hbal_0400. Alternatively: UDP-N-acetylmuramate + NADP+ <=> UDP-N-acetyl-3-(1-carboxyvinyl)-D-glucosamine + NADPH + H+ (R03192, EC 1.3.1.98). Catalysed by UDP-N-acetylmuramate dehydrogenase: Hbal_0400.

[dTDP-L-Rha biosynthesis, Glc-1P => dTDP-L-Rha (module M00793, complete in this genome)]
Step 1: D-Glucose 1-phosphate => dTDP-glucose. dTTP + D-Glucose 1-phosphate <=> Diphosphate + dTDP-glucose (R02328, EC 2.7.7.24). Catalysed by glucose-1-phosphate thymidylyltransferase: Hbal_3159.
Step 2: dTDP-glucose => dTDP-4-oxo-6-deoxy-D-glucose. dTDP-glucose <=> dTDP-4-oxo-6-deoxy-D-glucose + H2O (R06513, EC 4.2.1.46). Catalysed by dTDP-glucose 4,6-dehydratase: Hbal_2388, Hbal_3157.
Step 3: dTDP-4-oxo-6-deoxy-D-glucose <=> dTDP-4-dehydro-beta-L-rhamnose (R06514, EC 5.1.3.13). Catalysed by dTDP-4-dehydrorhamnose 3,5-epimerase: Hbal_2141, Hbal_3158.
Step 4: dTDP-4-dehydro-beta-L-rhamnose => dTDP-L-rhamnose. dTDP-L-rhamnose + NADP+ <=> dTDP-4-dehydro-beta-L-rhamnose + NADPH + H+ (R02777, EC 1.1.1.133). Catalysed by dTDP-4-dehydrorhamnose reductase: Hbal_0199, Hbal_3187.

[UDP-Glc biosynthesis, Glc => UDP-Glc (module M00549, complete in this genome)]
Step 1: alpha-D-Glucose => alpha-D-Glucose 6-phosphate. ATP + alpha-D-Glucose <=> ADP + alpha-D-Glucose 6-phosphate (R01786, EC 2.7.1.2). Catalysed by glucokinase: Hbal_1545.
Step 2: alpha-D-Glucose 6-phosphate => D-Glucose 1-phosphate. D-Glucose 1-phosphate <=> alpha-D-Glucose 6-phosphate (R00959, EC 5.4.2.2). Catalysed by phosphomannomutase / phosphoglucomutase: Hbal_2420.
Step 3: D-Glucose 1-phosphate => UDP-glucose. UTP + D-Glucose 1-phosphate <=> Diphosphate + UDP-glucose (R00289, EC 2.7.7.9). Catalysed by UTP--glucose-1-phosphate uridylyltransferase: Hbal_2422.

[GDP-L-Fuc biosynthesis, GDP-Man => GDP-L-Fuc (module M01016, complete in this genome)]
Step 1: GDP-mannose => GDP-4-dehydro-6-deoxy-D-mannose. GDP-mannose <=> GDP-4-dehydro-6-deoxy-D-mannose + H2O (R00888, EC 4.2.1.47). Catalysed by GDPmannose 4,6-dehydratase: Hbal_1799.
Step 2: GDP-4-dehydro-6-deoxy-D-mannose => GDP-L-fucose. GDP-L-fucose + NADP+ <=> GDP-4-dehydro-6-deoxy-D-mannose + NADPH + H+ (R05692, EC 1.1.1.271). Catalysed by GDP-L-fucose synthase: Hbal_1798.

[UDP-GlcA/GalA biosynthesis, UDP-Glc => UDP-GlcA => UDP-GalA (module M00999, complete in this genome)]
Step 1: UDP-glucose => UDP-glucuronate. UDP-glucose + H2O + 2 NAD+ <=> UDP-glucuronate + 2 NADH + 2 H+ (R00286, EC 1.1.1.22). Catalysed by UDPglucose 6-dehydrogenase: Hbal_3189.
Step 2: UDP-glucuronate <=> UDP-D-galacturonate (R01385, EC 5.1.3.6). Catalysed by UDP-glucuronate 4-epimerase: Hbal_1809.

[CMP-KDO biosynthesis, ribulose-5P => CMP-KDO (module M00063, partly present)]
Step 1: D-Ribulose 5-phosphate => D-Arabinose 5-phosphate. D-Arabinose 5-phosphate <=> D-Ribulose 5-phosphate (R01530, EC 5.3.1.13). Catalysed by arabinose-5-phosphate isomerase: Hbal_3192.
Step 2: D-Arabinose 5-phosphate => 3-Deoxy-D-manno-octulosonate 8-phosphate. 3-Deoxy-D-manno-octulosonate 8-phosphate + Orthophosphate <=> Phosphoenolpyruvate + D-Arabinose 5-phosphate + H2O (R03254, EC 2.5.1.55). Catalysed by 2-dehydro-3-deoxyphosphooctonate aldolase (KDO 8-P synthase): Hbal_1563.
Step 3: 3-Deoxy-D-manno-octulosonate 8-phosphate => 3-Deoxy-D-manno-octulosonate. Reaction R03350. No gene is listed for this step.
Step 4: 3-Deoxy-D-manno-octulosonate => CMP-3-deoxy-D-manno-octulosonate. CTP + 3-Deoxy-D-manno-octulosonate <=> Diphosphate + CMP-3-deoxy-D-manno-octulosonate (R03351, EC 2.7.7.38). Catalysed by 3-deoxy-manno-octulosonate cytidylyltransferase (CMP-KDO synthetase): Hbal_3183.

[UDP-MurNAc biosynthesis, anhMurNAc => UDP-MurNAc (module M00996, partly present)]
Step 1: 1,6-Anhydro-N-acetyl-beta-muramate => N-Acetylmuramic acid 6-phosphate. ATP + 1,6-Anhydro-N-acetyl-beta-muramate + H2O <=> ADP + N-Acetylmuramic acid 6-phosphate (R12755, EC 2.7.1.170). Catalysed by anhydro-N-acetylmuramic acid kinase: Hbal_1439.
Step 2: N-Acetylmuramic acid 6-phosphate => N-Acetylmuramate. Reaction R11785. No gene is listed for this step.
Step 3: N-Acetylmuramate => N-Acetylmuramic acid alpha-1-phosphate. N-Acetylmuramate + ATP <=> N-Acetylmuramic acid alpha-1-phosphate + ADP (R11024, EC 2.7.1.221). Catalysed by N-acetylmuramate 1-kinase: Hbal_2337.
Step 4: N-Acetylmuramic acid alpha-1-phosphate => UDP-N-acetylmuramate. N-Acetylmuramic acid alpha-1-phosphate + UTP <=> UDP-N-acetylmuramate + Diphosphate (R11025, EC 2.7.7.99). Catalysed by N-acetyl-alpha-D-muramate 1-phosphate uridylyltransferase: Hbal_2338.

[CDP-Abe biosynthesis, Glc-1P => CDP-Abe (module M01030, partly present)]
Step 1: D-Glucose 1-phosphate => CDP-glucose. CTP + D-Glucose 1-phosphate <=> Diphosphate + CDP-glucose (R00956, EC 2.7.7.33). Catalysed by glucose-1-phosphate cytidylyltransferase: Hbal_2143.
Step 2: CDP-glucose => CDP-4-dehydro-6-deoxy-D-glucose. CDP-glucose <=> CDP-4-dehydro-6-deoxy-D-glucose + H2O (R02426, EC 4.2.1.45). Catalysed by CDP-glucose 4,6-dehydratase: Hbal_2140.
Step 3: CDP-4-dehydro-6-deoxy-D-glucose => CDP-4-dehydro-3,6-dideoxy-D-glucose. Reaction R03391 or R03392. No gene is listed for this step.
Step 4: CDP-4-dehydro-3,6-dideoxy-D-glucose => CDP-abequose. Reaction R08711. No gene is listed for this step.

[Further reactions]
UDP-N-acetyl-alpha-D-glucosamine => UDP-2-acetamido-2,6-dideoxy-beta-L-arabino-hexos-4-ulose. UDP-N-acetyl-alpha-D-glucosamine <=> UDP-2-acetamido-2,6-dideoxy-beta-L-arabino-hexos-4-ulose + H2O (R09697, EC 4.2.1.115). Catalysed by UDP-N-acetylglucosamine 4,6-dehydratase: Hbal_0201.
D-glycero-beta-D-manno-Heptose 1,7-bisphosphate => D-glycero-beta-D-manno-Heptose 1-phosphate. D-glycero-beta-D-manno-Heptose 1,7-bisphosphate + H2O <=> D-glycero-beta-D-manno-Heptose 1-phosphate + Orthophosphate (R05647, EC 3.1.3.82). Catalysed by D-glycero-D-manno-heptose 1,7-bisphosphate phosphatase: Hbal_0896.
UDP-2-acetamido-2-deoxy-alpha-D-ribo-hex-3-uluronate => UDP-2-acetamido-3-amino-2,3-dideoxy-alpha-D-glucuronate. UDP-2-acetamido-2-deoxy-alpha-D-ribo-hex-3-uluronate + L-Glutamate <=> UDP-2-acetamido-3-amino-2,3-dideoxy-alpha-D-glucuronate + 2-Oxoglutarate (R10141, EC 2.6.1.98). Catalysed by UDP-2-acetamido-2-deoxy-ribo-hexuluronate aminotransferase: Hbal_1842.
D-Mannose 6-phosphate <=> D-Mannose 1-phosphate (R01818, EC 5.4.2.8). Catalysed by phosphomannomutase / phosphoglucomutase: Hbal_2420.
D-glycero-alpha-D-manno-Heptose 1,7-bisphosphate => D-glycero-alpha-D-manno-Heptose 1-phosphate. D-glycero-alpha-D-manno-Heptose 1,7-bisphosphate + H2O <=> D-glycero-alpha-D-manno-Heptose 1-phosphate + Orthophosphate (R09771, EC 3.1.3.83). Catalysed by D-glycero-D-manno-heptose 1,7-bisphosphate phosphatase: Hbal_0896.
UDP-glucuronate => UDP-D-xylose. UDP-glucuronate <=> UDP-D-xylose + CO2 (R01384, EC 4.1.1.35). Catalysed by UDP-glucuronate decarboxylase: Hbal_3206.
UDP-glucose <=> UDP-alpha-D-galactose (R00291, EC 5.1.3.2). Catalysed by UDP-glucose 4-epimerase: Hbal_3193.
alpha-D-Glucose 6-phosphate <=> D-Fructose 6-phosphate (R13199, EC 5.3.1.9). Catalysed by glucose-6-phosphate isomerase: Hbal_2121.
N-Acetyl-D-glucosamine => N-Acetyl-alpha-D-glucosamine 1-phosphate. N-Acetyl-D-glucosamine + ATP <=> N-Acetyl-alpha-D-glucosamine 1-phosphate + ADP (R08968, EC 2.7.1.162, 2.7.1.-). Catalysed by N-acetylmuramate 1-kinase: Hbal_2337.
D-Fructose => D-Fructose 6-phosphate. ATP + D-Fructose <=> ADP + D-Fructose 6-phosphate (R00760, EC 2.7.1.4). Catalysed by fructokinase: Hbal_3197.

[Modules complete in this genome]
UDP-Glc biosynthesis, Glc => UDP-Glc (M00549)
dTDP-L-Rha biosynthesis, Glc-1P => dTDP-L-Rha (M00793)
UDP-GlcNAc biosynthesis, prokaryotes, Fru-6P => UDP-GlcNAc (M00909)
UDP-MurNAc biosynthesis, Fru-6P => UDP-MurNAc (M00995)
GDP-L-Fuc biosynthesis, GDP-Man => GDP-L-Fuc (M01016)
UDP-GlcA/GalA biosynthesis, UDP-Glc => UDP-GlcA => UDP-GalA (M00999)
